iECS88_1305 (pascalaldo/bigg_models_data): Cofactor and Prosthetic Group Biosynthesis (part 2 of 2)
Organism: an organism or community that the file does not name
228 reactions and 179 genes.
The model file names no subsystems; reactions are grouped by the subsystem or pathway that their identifiers have in BiGG, VMH, KEGG or MetaCyc, so a group may be only a fragment of its pathway.

110. protoporphyrinogen oxidase (aerobic) (PPPGO), EC 1.3.3.4
   1.5 O2 + Protoporphyrinogen IX → 3 H2O + Protoporphyrin  (cytosol)
   Genes: ECS88_4298

111. protoporphyrinogen oxidase (anaerobic) (PPPGO3), EC 1.3.3.4
   3 Fumarate + Protoporphyrinogen IX → Protoporphyrin + 3 Succinate  (cytosol)
   Genes: ECS88_4298

112. Oxygen Independent coproporphyrinogen-III oxidase (CPPPGO2), EC 1.3.98.3, 1.3.99.22
   2 S-Adenosyl-L-methionine + Coproporphyrinogen III → 2 CO2 + 2 5'-Deoxyadenosine + 2 L-Methionine + Protoporphyrinogen IX  (cytosol)
   Genes: ECS88_4316

113. O-Phospho-4-hydroxy-L-threonine:2-oxoglutarate aminotransferase (OHPBAT), EC 2.6.1.52
   L-Glutamate + 2-Oxo-3-hydroxy-4-phosphobutanoate ⇌ 2-Oxoglutarate + O-Phospho-4-hydroxy-L-threonine  (cytosol)
   Genes: ECS88_0935

114. 2-succinyl-5-enolpyruvyl-6-hydroxy-3-cyclohexene-1-carboxylate synthase (SEPHCHCS), EC 2.2.1.9
   2-Oxoglutarate + H+ + Isochorismate → 2-succinyl-5-enolpyruvyl-6-hydroxy-3-cyclohexene-1-carboxylate + CO2  (cytosol)
   Genes: ECS88_2415

115. 2-succinyl-6-hydroxy-2,4-cyclohexadiene 1-carboxylate synthase (SHCHCS3), EC 4.2.99.20
   2-succinyl-5-enolpyruvyl-6-hydroxy-3-cyclohexene-1-carboxylate → 2-Succinyl-6-hydroxy-2,4-cyclohexadiene-1-carboxylate + Pyruvate  (cytosol)
   Genes: ECS88_2414

116. O-succinylbenzoate-CoA synthase (SUCBZS), EC 4.2.1.113
   2-Succinyl-6-hydroxy-2,4-cyclohexadiene-1-carboxylate → H2O + o-Succinylbenzoate  (cytosol)
   Genes: ECS88_2412

117. o-succinylbenzoate-CoA ligase (SUCBZL), EC 6.2.1.26
   ATP + CoA + o-Succinylbenzoate → AMP + Diphosphate + O-Succinylbenzoyl-CoA  (cytosol)
   Genes: ECS88_2411

118. 1,4-dihydroxy-2-napthoyl-CoA synthase (DHNCOAS)
   H+ + O-Succinylbenzoyl-CoA → 1,4-dihydroxy-2-napthoyl-CoA + H2O  (cytosol)
   Genes: ECS88_2413

119. 1,4-dihydroxy-2-napthoyl-CoA thioesterase (DHNCOAT)
   1,4-dihydroxy-2-napthoyl-CoA + H2O → CoA + 1,4-Dihydroxy-2-naphthoate + H+  (cytosol)
   Genes: ECS88_0759

120. naphthoate synthase (NPHS), EC 4.1.3.36
   O-Succinylbenzoyl-CoA → CoA + 1,4-Dihydroxy-2-naphthoate  (cytosol)
   Genes: ECS88_2413

121. 4-Hydroxy-L-threonine synthase (4HTHRS), EC 4.2.3, 4.2.3.1
   H2O + O-Phospho-4-hydroxy-L-threonine → 4-Hydroxy-L-threonine + Phosphate  (cytosol)
   Genes: ECS88_0004

122. 4-Hydroxy-L-threonine kinase (4HTHRK), EC 2.7.1
   4-Hydroxy-L-threonine + ATP → ADP + H+ + O-Phospho-4-hydroxy-L-threonine  (cytosol)
   Genes: ECS88_0003

123. 4-amino-2-methyl-5-phosphomethylpyrimidine synthetase (AMPMS2)
   5-amino-1-(5-phospho-D-ribosyl)imidazole + H2O + NAD+ → 4-Amino-2-methyl-5-phosphomethylpyrimidine + 2 Formate + 3 H+ + NADH  (cytosol)
   Genes: ECS88_4455

124. phosphomethylpyrimidine kinase (PMPK), EC 2.7.4.7
   4-Amino-2-methyl-5-phosphomethylpyrimidine + ATP → 2-Methyl-4-amino-5-hydroxymethylpyrimidine diphosphate + ADP  (cytosol)
   Genes: ECS88_2245

125. 2-Methyl-4-amino-5-hydroxymethylpyrimidine diphosphatase (2MAHMP)
   2-Methyl-4-amino-5-hydroxymethylpyrimidine diphosphate + H2O → 4-Amino-2-methyl-5-phosphomethylpyrimidine + H+ + Phosphate  (cytosol)
   Genes: ECS88_0443 or ECS88_1149

126. aspartate 1-decarboxylase (ASP1DC), EC 4.1.1.11, 4.1.1.15
   L-Aspartate + H+ → beta-Alanine + CO2  (cytosol)
   Genes: ECS88_0141

127. pantothenate synthase (PANTS), EC 6.3.2.1
   beta-Alanine + ATP + (R)-Pantoate → AMP + H+ + (R)-Pantothenate + Diphosphate  (cytosol)
   Genes: ECS88_0143

128. pantothenate kinase (PNTK), EC 2.7.1.33
   ATP + (R)-Pantothenate → D-4'-Phosphopantothenate + ADP + H+  (cytosol)
   Genes: ECS88_4438

129. phosphopantothenate-cysteine ligase (PPNCL2), EC 6.3.2.5
   D-4'-Phosphopantothenate + CTP + L-Cysteine → N-((R)-4-Phosphopantothenoyl)-L-cysteine + CMP + H+ + Diphosphate  (cytosol)
   Genes: ECS88_4053

130. phosphopantothenoylcysteine decarboxylase (PPCDC), EC 4.1.1.36
   N-((R)-4-Phosphopantothenoyl)-L-cysteine + H+ → CO2 + Pantetheine 4'-phosphate  (cytosol)
   Genes: ECS88_4053

131. pantetheine-phosphate adenylyltransferase (PTPATi), EC 2.7.7.3
   ATP + H+ + Pantetheine 4'-phosphate → Dephospho-CoA + Diphosphate  (cytosol)
   Genes: ECS88_4048

132. dephospho-CoA kinase (DPCOAK), EC 2.7.1.24
   ATP + Dephospho-CoA → ADP + CoA + H+  (cytosol)
   Genes: ECS88_0106

133. triphosphoribosyl-dephospho-CoA synthase (TPRDCOAS), EC 2.4.2.52
   ATP + Dephospho-CoA → 2'-(5''-triphosphoribosyl)-3'-dephospho-CoA + Adenine  (cytosol)
   Genes: ECS88_0654

134. L-aspartate oxidase (ASPO3)
   L-Aspartate + Ubiquinone-8 → H+ + Iminoaspartate + Ubiquinol-8  (cytosol)
   Genes: ECS88_2748

135. quinolinate synthase (QULNS), EC 2.5.1.72
   Dihydroxyacetone phosphate + Iminoaspartate → 2 H2O + Phosphate + Quinolinate  (cytosol)
   Genes: ECS88_0766

136. nicotinate-nucleotide diphosphorylase (carboxylating) (NNDPR), EC 2.4.2.19
   2 H+ + 5-Phospho-alpha-D-ribose 1-diphosphate + Quinolinate → CO2 + Nicotinate D-ribonucleotide + Diphosphate  (cytosol)
   Genes: ECS88_0111

137. Nicotinate-nucleotide dimethylbenzimidazole phosphoribosyltransferase (NNDMBRT), EC 2.4.2.21
   5,6-Dimethylbenzimidazole + Nicotinate D-ribonucleotide → N1-(5-Phospho-alpha-D-ribosyl)-5,6-dimethylbenzimidazole + H+ + Nicotinate  (cytosol)
   Genes: ECS88_2056

138. alpha-ribazole 5-phosphate phosphatase (RZ5PP), EC 3.1.3.73
   N1-(5-Phospho-alpha-D-ribosyl)-5,6-dimethylbenzimidazole + H2O → Phosphate + N1-(alpha-D-ribosyl)-5,6-dimethylbenzimidazole  (cytosol)
   Genes: ECS88_0680

139. Adenosylcobalamin 5'-phosphate synthase (ADOCBLS), EC 2.7.8.26
   Adenosine-GDP-cobinamide + N1-(alpha-D-ribosyl)-5,6-dimethylbenzimidazole → Adenosylcobalamin + GMP + H+  (cytosol)
   Genes: ECS88_2057

140. cob(I)alamin adenosyltransferase (CBLAT), EC 2.5.1.17
   ATP + Cob(I)alamin + H+ ⇌ Adenosylcobalamin + Inorganic triphosphate  (cytosol)
   Genes: ECS88_1404

141. Cobinamide adenyltransferase (CBIAT), EC 2.5.1.17
   ATP + Cobinamide + H+ ⇌ Adenosyl cobinamide + Inorganic triphosphate  (cytosol)
   Genes: ECS88_1404

142. Adenosyl cobinamide kinase (ADOCBIK), EC 2.7.1.156
   Adenosyl cobinamide + ATP → Adenosyl cobinamide phosphate + ADP + H+  (cytosol)
   Genes: ECS88_2058

143. Adenosyl cobinamide phosphate guanyltransferase (ACBIPGT), EC 2.7.7.62
   Adenosyl cobinamide phosphate + GTP + H+ → Adenosine-GDP-cobinamide + Diphosphate  (cytosol)
   Genes: ECS88_2058

144. Adenosylcobalamin phosphate synthase (ADOCBLPS)
   N1-(5-Phospho-alpha-D-ribosyl)-5,6-dimethylbenzimidazole + Adenosine-GDP-cobinamide → Adenosylcobalamin-phosphate + GMP + H+  (cytosol)
   Genes: ECS88_2057

145. Adenosylcobalamin phosphate phosphatase (ADOCBLPP)
   Adenosylcobalamin-phosphate [cytosol] + H2O [periplasm] → Adenosylcobalamin [cytosol] + Phosphate [periplasm]
   Genes: ECS88_0680

146. nicotinic acid mononucleotide pyrophosphorylase (NAMNPP), EC 6.3.4.21
   ATP + H2O + Nicotinate + 5-Phospho-alpha-D-ribose 1-diphosphate → ADP + Nicotinate D-ribonucleotide + Phosphate + Diphosphate  (cytosol)
   Genes: ECS88_0959

147. L-aspartate oxidase (ASPO5), EC 1.5.99
   L-Aspartate + Fumarate → H+ + Iminoaspartate + Succinate  (cytosol)
   Genes: ECS88_2748

148. L-aspartate oxidase (ASPO6), EC 1.4.3.16
   L-Aspartate + O2 → Hydrogen peroxide + H+ + Iminoaspartate  (cytosol)
   Genes: ECS88_2748

149. Chorismate pyruvate lyase (CHRPL), EC 4.1.3.40
   chorismate → 4-Hydroxybenzoate + Pyruvate  (cytosol)
   Genes: ECS88_4512

150. cyclic pyranopterin monophosphate synthase (CPMPS), EC 4.1.99.18
   GTP + H2O → cyclic pyranopterin monophosphate + Diphosphate  (cytosol)
   Genes: ECS88_0798 and ECS88_0800

151. 3,4-Dihydroxy-2-butanone-4-phosphate synthase (DB4PS), EC 4.1.99.12
   D-Ribulose 5-phosphate → 3,4-dihydroxy-2-butanone 4-phosphate + Formate + H+  (cytosol)
   Genes: ECS88_3444

152. riboflavin synthase (RBFSa), EC 2.5.1.78, 2.5.1.9
   4-(1-D-Ribitylamino)-5-aminouracil + 3,4-dihydroxy-2-butanone 4-phosphate → 6,7-Dimethyl-8-(1-D-ribityl)lumazine + 2 H2O + Phosphate  (cytosol)
   Genes: ECS88_1711

153. riboflavin synthase (RBFSb), EC 2.5.1.9
   2 6,7-Dimethyl-8-(1-D-ribityl)lumazine → 4-(1-D-Ribitylamino)-5-aminouracil + Riboflavin  (cytosol)
   Genes: ECS88_0410

154. flavin reductase (FLVR), EC 1.5.1.30, 1.5.1.41
   H+ + NADPH + Riboflavin → NADP+ + Reduced riboflavin  (cytosol)
   Genes: ECS88_4292 or (ECS88_3027 and ECS88_3028)

155. flavin reductase (NAD) (FLVRx), EC 1.5.1.36, 1.5.1.41
   H+ + NADH + Riboflavin → NAD+ + Reduced riboflavin  (cytosol)
   Genes: ECS88_4292

156. riboflavin kinase (RBFK), EC 2.7.1.26
   ATP + Riboflavin → ADP + FMN + H+  (cytosol)
   Genes: ECS88_0024

157. FMN adenylyltransferase (FMNAT), EC 2.7.7.2
   ATP + FMN + H+ → FAD + Diphosphate  (cytosol)
   Genes: ECS88_0024

158. FMN reductase (FMNRx), EC 1.5.1.-, 1.5.1.36, 1.5.1.39
   FMN + H+ + NADH → Reduced FMN + NAD+  (cytosol)
   Genes: ECS88_0965 or ECS88_4292

159. FMN reductase (FMNRx2), EC 1.5.1.-, 1.5.1.38, 1.5.1.39
   FMN + H+ + NADPH → Reduced FMN + NADP+  (cytosol)
   Genes: ECS88_4292 or ECS88_0965 or (ECS88_3027 and ECS88_3028)

160. 2,3-dihydroxybenzoylserine hydrolase (DHBSH)
   2,3-dihydroxybenzoylserine + H2O → 2,3-Dihydroxybenzoate + L-Serine  (cytosol)

161. 2,3-dihydro-2,3-dihydroxybenzoate dehydrogenase (DHBD), EC 1.3.1.28
   2,3-Dihydro-2,3-dihydroxybenzoate + NAD+ ⇌ 2,3-Dihydroxybenzoate + H+ + NADH  (cytosol)
   Genes: ECS88_0635

162. 2,3-dihydroxybenzoate adenylate synthase (DHBS), EC 2.7.7.58
   2,3-Dihydroxybenzoate + ATP + H+ → (2,3-Dihydroxybenzoyl)adenylate + Diphosphate  (cytosol)
   Genes: ECS88_0633

163. enterochelin synthase (ENTCS)
   3 (2,3-Dihydroxybenzoyl)adenylate + 3 L-seryl-AMP → 6 AMP + Enterochelin + 9 H+  (cytosol)
   Genes: ECS88_0621

164. (L-seryl)adenylate synthase (SERASr)
   ATP + H+ + L-Serine ⇌ Diphosphate + L-seryl-AMP  (cytosol)
   Genes: ECS88_0625

165. 1-Deoxy-D-xylulose kinase (DXYLK), EC 2.7.1
   ATP + 1-deoxy-D-xylulose → ADP + 1-deoxy-D-xylulose 5-phosphate + H+  (cytosol)
   Genes: ECS88_3982

166. Erythrose 4-phosphate dehydrogenase (E4PD), EC 1.2.1.72
   D-Erythrose 4-phosphate + H2O + NAD+ ⇌ 4-Phospho-D-erythronate + 2 H+ + NADH  (cytosol)
   Genes: ECS88_3203 or ECS88_1832

167. Erythronate 4-phosphate (4per) dehydrogenase (PERD), EC 1.1.1.290
   4-Phospho-D-erythronate + NAD+ ⇌ H+ + NADH + 2-Oxo-3-hydroxy-4-phosphobutanoate  (cytosol)
   Genes: ECS88_2468

168. FAD reductase (FADRx), EC 1.5.1.36, 1.5.1.37, 1.5.1.45
   FAD + H+ + NADH → FADH2 + NAD+  (cytosol)
   Genes: ECS88_4292

169. FAD reductase (FADRx2), EC 1.5.1.30, 1.5.1.45
   FAD + H+ + NADPH → FADH2 + NADP+  (cytosol)
   Genes: ECS88_3027 and ECS88_3028

170. GDP diphosphokinase (GDPDPK), EC 2.7.6.5
   ATP + GDP → AMP + H+ + Guanosine 3',5'-bis(diphosphate)  (cytosol)
   Genes: ECS88_3052 or ECS88_4065

171. guanosine-3',5'-bis(diphosphate) 3'-diphosphatase (PPGPPDP), EC 3.1.7.2
   H2O + Guanosine 3',5'-bis(diphosphate) → GDP + Diphosphate  (cytosol)
   Genes: ECS88_4065

172. glutathione hydralase (periplasmic) (GTHRDHpp), EC 3.4.19, 3.4.19.13
   Reduced glutathione + H2O → Cys-Gly + L-Glutamate  (periplasm)
   Genes: ECS88_3844

173. GTP cyclohydrolase I (GTPCI), EC 3.5.4.16
   GTP + H2O → 2-Amino-4-hydroxy-6-(erythro-1,2,3-trihydroxypropyl)dihydropteridine triphosphate + Formate + H+  (cytosol)
   Genes: ECS88_2300

174. 6-carboxy-5,6,7,8-tetrahydropterin synthase (CPH4S), EC 4.1.2.50
   2-Amino-4-hydroxy-6-(erythro-1,2,3-trihydroxypropyl)dihydropteridine triphosphate + H2O → Acetaldehyde + 6-carboxy-5,6,7,8-tetrahydropterin + H+ + Inorganic triphosphate  (cytosol)
   Genes: ECS88_3029

175. 7-deaza-7-carboxyguanine synthase (CDGS), EC 4.3.99.3
   6-carboxy-5,6,7,8-tetrahydropterin + H+ → 7-deaza-7-carboxyguanine + Ammonium  (cytosol)

176. 7-cyano-7-carbaguanine synthase (CCGS), EC 6.3.4.20
   ATP + 7-deaza-7-carboxyguanine + Ammonium → ADP + H2O + H+ + Phosphate + 7-cyano-7-carbaguanine  (cytosol)
   Genes: ECS88_0441

177. 7-cyano-7-deazaguanine reductase (CDGR), EC 1.7.1.13
   3 H+ + 2 NADPH + 7-cyano-7-carbaguanine → 2 NADP+ + 7-aminomethyl-7-deazaguanine  (cytosol)
   Genes: ECS88_3063

178. dihydroneopterin triphosphate 2'-epimerase (DHPTPE), EC 5.1.99.
   2-Amino-4-hydroxy-6-(erythro-1,2,3-trihydroxypropyl)dihydropteridine triphosphate ⇌ dihydromonapterin-triphosphate  (cytosol)
   Genes: ECS88_2450

179. Dihydroneopterin triphosphate pyrophosphatase (DNTPPA), EC 3.6.1.67
   2-Amino-4-hydroxy-6-(erythro-1,2,3-trihydroxypropyl)dihydropteridine triphosphate + H2O → Dihydroneopterin monophosphate + H+ + Diphosphate  (cytosol)
   Genes: ECS88_0103 or ECS88_1923

180. Dihydroneopterin monophosphate dephosphorylase (DNMPPA), EC 3.6.1, 3.6.1.-
   Dihydroneopterin monophosphate + H2O → Dihydroneopterin + Phosphate  (cytosol)

181. dihydroneopterin aldolase reversible (DHNPA2r), EC 4.1.2.25
   Dihydroneopterin ⇌ 6-hydroxymethyl dihydropterin + Glycolaldehyde  (cytosol)
   Genes: ECS88_3456

182. 6-hydroxymethyl-dihydropterin pyrophosphokinase (HPPK2), EC 2.7.6.3
   6-hydroxymethyl dihydropterin + ATP → 6-hydroxymethyl-dihydropterin pyrophosphate + AMP + H+  (cytosol)
   Genes: ECS88_0152

183. Dihydroneopterin epimerase (DHNPTE)
   Dihydroneopterin ⇌ Dihydromonapterin  (cytosol)
   Genes: ECS88_3456

184. Dihydromonapterin reductase (DHMPTR)
   Dihydromonapterin + H+ + NADPH → NADP+ + Tetrahydromonapterin  (cytosol)
   Genes: ECS88_1651

185. GTP cyclohydrolase II (25drapp) (GTPCII2), EC 3.5.4.25
   GTP + 3 H2O → 2,5-Diamino-6-(ribosylamino)-4-(3H)-pyrimidinone 5'-phosphate + Formate + 2 H+ + Diphosphate  (cytosol)
   Genes: ECS88_1417

186. diaminohydroxyphosphoribosylaminopryrimidine deaminase (25drapp) (DHPPDA2), EC 3.5.4.26
   2,5-Diamino-6-(ribosylamino)-4-(3H)-pyrimidinone 5'-phosphate + H2O + H+ → 5-Amino-6-(5'-phosphoribosylamino)uracil + Ammonium  (cytosol)
   Genes: ECS88_0409

187. 5-amino-6-(5-phosphoribosylamino)uracil reductase (APRAUR), EC 1.1.1.193
   5-Amino-6-(5'-phosphoribosylamino)uracil + H+ + NADPH → 5-Amino-6-(5'-phosphoribitylamino)uracil + NADP+  (cytosol)
   Genes: ECS88_0409

188. pyrimidine phosphatase (PMDPHT), EC 3.1.3.-, 3.1.3.104
   5-Amino-6-(5'-phosphoribitylamino)uracil + H2O → 4-(1-D-Ribitylamino)-5-aminouracil + Phosphate  (cytosol)

189. GTP diphosphokinase (GTPDPK), EC 2.7.6.5
   ATP + GTP → AMP + Guanosine 3'-diphosphate 5'-triphosphate + H+  (cytosol)
   Genes: ECS88_3052

190. guanosine 3'-diphosphate 5'-triphosphate 3'-diphosphatase (GDPTPDP), EC 3.1.7.2
   Guanosine 3'-diphosphate 5'-triphosphate + H2O → GTP + Diphosphate  (cytosol)
   Genes: ECS88_4065

191. guanosine-5'-triphosphate,3'-diphosphate diphosphatase (GTPDPDP), EC 3.6.1.11, 3.6.1.40
   Guanosine 3'-diphosphate 5'-triphosphate + H2O → H+ + Phosphate + Guanosine 3',5'-bis(diphosphate)  (cytosol)
   Genes: ECS88_4200

192. hydroxyethylthiazole kinase (HETZK), EC 2.7.1.50
   4-Methyl-5-(2-hydroxyethyl)-thiazole + ATP → 4-Methyl-5-(2-phosphoethyl)-thiazole + ADP + H+  (cytosol)
   Genes: ECS88_2246

193. hydroxymethylpyrimidine kinase (ATP) (HMPK1), EC 2.7.1.49
   4-Amino-5-hydroxymethyl-2-methylpyrimidine + ATP → 4-Amino-2-methyl-5-phosphomethylpyrimidine + ADP + H+  (cytosol)
   Genes: ECS88_2245 or ECS88_2608

194. isochorismate synthase (ICHORS), EC 5.4.4.2
   chorismate ⇌ Isochorismate  (cytosol)
   Genes: ECS88_2416

195. isochorismatase (ICHORT), EC 3.3.2.1
   H2O + Isochorismate → 2,3-Dihydro-2,3-dihydroxybenzoate + Pyruvate  (cytosol)
   Genes: ECS88_0634

196. Lipoate-ATP adenylate transferase (LIPATPT), EC 2.7.7.63, 6.3.1.20
   ATP + Lipoate → lipoyl-AMP + Diphosphate  (cytosol)
   Genes: ECS88_5067

197. Lipoyl-adenylate protein ligase (LIPAMPL)
   lipoyl-AMP → AMP + lipoate (protein bound)  (cytosol)
   Genes: ECS88_5067

198. Lipoyl(octanoyl) transferase (LIPOCT)
   H+ + Octanoyl-ACP (n-C8:0ACP) → acyl carrier protein + octanoate (protein bound)  (cytosol)
   Genes: ECS88_0671

199. Malonyl-CoA methyltransferase (MALCOAMT)
   S-Adenosyl-L-methionine + Malonyl-CoA → S-Adenosyl-L-homocysteine + malonyl-CoA methyl ester  (cytosol)
   Genes: ECS88_0794

200. 3-Oxo-glutaryl-[ACP] methyl ester synthase (OGMEACPS)
   H+ + Malonyl-[acyl-carrier protein] + malonyl-CoA methyl ester → CO2 + CoA + 3-Oxo-glutaryl-[acyl-carrier protein] methyl ester  (cytosol)
   Genes: ECS88_1105

201. 3-Oxo-glutaryl-[ACP] methyl ester reductase (OGMEACPR)
   H+ + NADPH + 3-Oxo-glutaryl-[acyl-carrier protein] methyl ester → 3-Hydroxyglutaryl-[acyl-carrier protein] methyl ester + NADP+  (cytosol)
   Genes: ECS88_1107

202. 3-Oxo-glutaryl-[ACP] methyl ester dehydratase (OGMEACPD), EC 4.2.1.59
   3-Hydroxyglutaryl-[acyl-carrier protein] methyl ester → Enoylglutaryl-[acyl-carrier protein] methyl ester + H2O  (cytosol)
   Genes: ECS88_0191

203. Enoylglutaryl-[ACP] methyl ester reductase (EGMEACPR), EC 1.3.1.10
   Enoylglutaryl-[acyl-carrier protein] methyl ester + H+ + NADPH → Glutaryl-[acyl-carrier protein] methyl ester + NADP+  (cytosol)
   Genes: ECS88_1430

204. 3-Oxo-pimeloyl-[ACP] methyl ester synthase (OPMEACPS)
   Glutaryl-[acyl-carrier protein] methyl ester + H+ + Malonyl-[acyl-carrier protein] → acyl carrier protein + CO2 + 3-Oxo-pimeloyl-[acyl-carrier protein] methyl ester  (cytosol)
   Genes: ECS88_2471

205. 3-Oxo-pimeloyl-[ACP] methyl ester reductase (OPMEACPR)
   H+ + NADPH + 3-Oxo-pimeloyl-[acyl-carrier protein] methyl ester → 3-Hydroxypimeloyl-[acyl-carrier protein] methyl ester + NADP+  (cytosol)
   Genes: ECS88_1107

206. 3-Oxo-pimeloyl-[ACP] methyl ester dehydratase (OPMEACPD), EC 4.2.1.59
   3-Hydroxypimeloyl-[acyl-carrier protein] methyl ester → Enoylpimeloyl-[acyl-carrier protein] methyl ester + H2O  (cytosol)
   Genes: ECS88_0191

207. Enoylpimeloyl-[ACP] methyl ester reductase (EPMEACPR), EC 1.3.1.10
   Enoylpimeloyl-[acyl-carrier protein] methyl ester + H+ + NADPH → NADP+ + Pimeloyl-[acyl-carrier protein] methyl ester  (cytosol)
   Genes: ECS88_1430

208. Pimeloyl-[ACP] methyl ester esterase (PMEACPE), EC 3.1.1.85
   H2O + Pimeloyl-[acyl-carrier protein] methyl ester → Methanol + Pimeloyl-[acyl-carrier protein]  (cytosol)
   Genes: ECS88_3799

209. 3-methyl-2-oxobutanoate hydroxymethyltransferase (MOHMT), EC 2.1.2.11
   3-Methyl-2-oxobutanoate + H2O + 5,10-Methylenetetrahydrofolate → 2-Dehydropantoate + 5,6,7,8-Tetrahydrofolate  (cytosol)
   Genes: ECS88_0144

210. 2-dehydropantoate 2-reductase (DPR), EC 1.1.1.169
   2-Dehydropantoate + H+ + NADPH → NADP+ + (R)-Pantoate  (cytosol)
   Genes: ECS88_0421 or ECS88_4197

211. NAD diphosphatase (NADDP), EC 3.6.1.22, 3.6.1.9
   H2O + NAD+ → AMP + 2 H+ + NMN  (cytosol)
   Genes: ECS88_4457 or ECS88_2601

212. nicotinamide-nucleotide adenylyltransferase (NMNAT), EC 2.7.7.1, 2.7.7.18
   ATP + H+ + NMN → NAD+ + Diphosphate  (cytosol)
   Genes: ECS88_5071 or ECS88_0681

213. nicotinamide-nucleotide amidase (NMNDA), EC 3.5.1.42
   H2O + NMN → Ammonium + Nicotinate D-ribonucleotide  (cytosol)

214. NMN nucleosidase (NMNN), EC 3.2.2.14
   H2O + NMN → H+ + Nicotinamide + alpha-D-Ribose 5-phosphate  (cytosol)

215. nicotinamidase (NNAM), EC 3.5.1.19
   H2O + Nicotinamide → Nicotinate + Ammonium  (cytosol)
   Genes: ECS88_1820

216. NAD kinase (NADK), EC 2.7.1.23
   ATP + NAD+ → ADP + H+ + NADP+  (cytosol)
   Genes: ECS88_2801

217. NAD nucleosidase (NADN), EC 3.2.2.5, 3.2.2.6, 3.5.1.-
   H2O + NAD+ → ADPribose + H+ + Nicotinamide  (cytosol)

218. NADP phosphatase (NADPPPS), EC 3.1.3.-, 3.1.3.1, 3.1.3.2
   H2O + NADP+ → NAD+ + Phosphate  (cytosol)

219. NAD synthase (nh3) (NADS1), EC 6.3.1.5, 6.3.5.1
   ATP + Deamino-NAD+ + Ammonium → AMP + H+ + NAD+ + Diphosphate  (cytosol)
   Genes: ECS88_1792

220. Octanoate non-lipoylated apo domain ligase (OCTNLL)
   ATP + H+ + octanoate (n-C8:0) → AMP + octanoate (protein bound) + Diphosphate  (cytosol)
   Genes: ECS88_5067

221. thiamine kinase (TMK), EC 2.7.1.89
   ATP + Thiamin → ADP + H+ + Thiamin monophosphate  (cytosol)
   Genes: ECS88_1120

222. tyrosine lyase (TYRL), EC 4.1.99.19
   S-Adenosyl-L-methionine + NADPH + L-Tyrosine → p-Cresol + 5'-Deoxyadenosine + dehydroglycine + H+ + L-Methionine + NADP+  (cytosol)
   Genes: ECS88_4451

223. Biotin sulfoxide reductase (BSORx)
   d-biotin d-sulfoxide + H+ + NADH → Biotin + H2O + NAD+  (cytosol)
   Genes: ECS88_3970

224. nmn hydrolysis (NMNR), EC 3.1.3.-, 3.1.3.5
   H2O + NMN → Phosphate + N-Ribosylnicotinamide  (extracellular space)
   Genes: ECS88_3029

225. ribosylnicotinamide kinase (RNMK), EC 2.7.1.22
   ATP + N-Ribosylnicotinamide → ADP + H+ + NMN  (cytosol)
   Genes: ECS88_5071

226. Biotin sulfoxide reductase (BSORy), EC 1.-.-.-
   d-biotin d-sulfoxide + H+ + NADPH → Biotin + H2O + NADP+  (cytosol)
   Genes: ECS88_3970

227. S-adenosylmethione:2-demethylmenaquinone methyltransferase (AMMQT8_2)
   2-Demethylmenaquinone 8 + S-Adenosyl-L-methionine → S-Adenosyl-L-homocysteine + H+ + Menaquinone 8  (cytosol)
   Genes: ECS88_4283

228. L-aspartate oxidase (ASPO4)
   L-Aspartate + Menaquinone 8 → H+ + Iminoaspartate + Menaquinol 8  (cytosol)
   Genes: ECS88_2748